VITAMIN A METABOLISM in an organism or community that the file does not name
Subsystem of Skeletal Muscle ['T3(81363)'] (ACabbia/tissueModels-distance), a genome-scale metabolic model of an organism or community that the file does not name. It holds 9 reactions and 13 genes.
The model file names no subsystems; reactions are grouped by the subsystem or pathway that their identifiers have in BiGG, VMH, KEGG or MetaCyc, so a group may be only a fragment of its pathway.

reaction | equation | compartment | EC | gene rule | PMID
RAI3: 13-cis-retinoic acid isomerase | all-trans-retinoate <-> isotretinoin | cytoplasm | - | HGNC:4632 or HGNC:4632 or HGNC:4638 or HGNC:4626 | -
RDH2: retinol dehydrogenase (9-cis,NADH) | NAD(1-) + all-trans-retinol <-> H+ + NADH(2-) + all-trans-retinal | cytoplasm | 1.1.1.315 | HGNC:9940 | -
RDH1: retinol dehydrogenase (all-trans) | NAD(1-) + All-trans-Retinol <-> H+ + NADH(2-) + All-trans-Retinal | cytoplasm | 1.1.1.1, 1.1.1.105 | HGNC:29674 or HGNC:9940 | -
RDH3: retinol dehydrogenase (11-cis,NADH) | NAD(1-) + 11-cis-retinol <-> H+ + NADH(2-) + 11-cis-retinal | cytoplasm | 1.1.1.315 | HGNC:9940 | -
RDH2a: retinol dehydrogenase (9-cis,NADPH) | NADP(3-) + all-trans-retinol -> H+ + NADPH(4-) + all-trans-retinal | cytoplasm | 1.1.1.- | HGNC:14423 or HGNC:17964 or HGNC:19977 or HGNC:19978 or HGNC:19979 or HGNC:30311 | -
RDH3a: retinol dehydrogenase (11-cis,NADPH) | NADP(3-) + 11-cis-retinol -> H+ + NADPH(4-) + 11-cis-retinal | cytoplasm | 1.1.1.- | HGNC:17964 or HGNC:19977 or HGNC:19978 or HGNC:19979 or HGNC:30311 | -
RDH1a: retinol dehydrogenase (all-trans,NADPH) | NADP(3-) + All-trans-Retinol -> H+ + NADPH(4-) + All-trans-Retinal | cytoplasm | 1.1.1.-, 1.1.1.300 | HGNC:14423 or HGNC:17964 or HGNC:19975 or HGNC:19977 or HGNC:19978 or HGNC:19979 or HGNC:30311 | -
RETFA: retinol acyltransferase | fatty acyl-CoA + All-trans-Retinol -> coenzyme A(4-) + 4 H+ + fatty acid retinol | cytoplasm | - | - | -
RETH: retinyl ester hydrolase | H2O + fatty acid retinol -> fatty acid anion + H+ + All-trans-Retinol | cytoplasm | - | HGNC:24887 | -